Arginine and proline metabolism in Spiroplasma kunkelii CR2-3x
Subsystem of KBase model GCF_001274875.1, a genome-scale metabolic model of Spiroplasma kunkelii CR2-3x. It holds 11 reactions and 3 genes.
The model file names no subsystems; reactions are grouped by the subsystem or pathway that their identifiers have in BiGG, VMH, KEGG or MetaCyc, so a group may be only a fragment of its pathway.

reaction | equation | compartment | EC | gene rule | PMID
L-glutamate 5-semialdehyde dehydratase (spontaneous) | L-Glutamate5-semialdehyde -> H2O + H+ + 1-Pyrroline-5-carboxylate | cytosol | - | - | -
L-Proline:NADP+ 5-oxidoreductase | NADPH + 2 H+ + 1-Pyrroline-5-carboxylate -> NADP + L-Proline | cytosol | 1.5.1.2 | - | -
L-Arginine iminohydrolase | H2O + L-Arginine -> NH3 + Citrulline | cytosol | 3.5.3.6 | SKUN_RS00890 | -
Agmatine iminohydrolase | H2O + Agmatine -> NH3 + N-Carbamoylputrescine | cytosol | 3.5.3.12 | SKUN_RS03185 | -
Carbamoyl-phosphate:L-ornithine carbamoyltransferase | Ornithine + Carbamoylphosphate -> Phosphate + H+ + Citrulline | cytosol | 2.1.3.3 | SKUN_RS00895 | -
L-1-Pyrroline-3-hydroxy-5-carboxylate:NADP+ oxidoreductase | NADPH + H+ + 4-Hydroxy-L-glutamate -> 2 H2O + NADP + 3-Hydroxy-L-1-pyrroline-5-carboxylate | cytosol | 1.5.1.12 | - | -
trans-4-Hydroxy-L-proline:NAD+ 5-oxidoreductase | NADH + 2 H+ + 3-Hydroxy-L-1-pyrroline-5-carboxylate -> NAD + trans-4-Hydroxy-L-proline | cytosol | 1.5.1.2 | - | -
L-Proline,2-oxoglutarate:oxygen oxidoreductase (4-hydroxylating) | CO2 + Succinate + trans-4-Hydroxy-L-proline -> O2 + 2-Oxoglutarate + L-Proline | cytosol | 1.14.11.2, 1.14.11.57 | - | -
4-aminobutanal:NAD+ 1-oxidoreductase | NADH + 2 H+ + GABA -> H2O + NAD + 4-Aminobutanal | cytosol | 1.2.1.-, 1.2.1.19, 1.2.1.3 | - | -
Spermidine:(acceptor) oxidoreductase | H2O2 + 4-Aminobutanal + 1,3-Propanediamine -> H2O + O2 + Spermidine | cytosol | 1.5.3.14, 1.5.99.6 | - | -
L-ornithine carboxy-lyase (putrescine-forming) | Ornithine + H+ -> CO2 + Putrescine | cytosol | 4.1.1.17 | - | -